A KEGG organism pathway
Organism: Agrobacterium sp. CGMCC 11546 (Prokaryotes > Bacteria > Alphaproteobacteria > Agrobacterium)
The steps and any description are KEGG's general ones. This genome's genes are matched to them by orthology.
Only part of this genome's gene assignments is listed here.

Reaction sequence 1:
Step 1: Propanoyl-CoA => (S)-Methylmalonyl-CoA. ATP + Propanoyl-CoA + HCO3- <=> ADP + Orthophosphate + (S)-Methylmalonyl-CoA (R01859, EC 6.4.1.3). Catalysed by propionyl-CoA carboxylase alpha subunit: GSF67_21220; acetyl-CoA/propionyl-CoA/long-chain acyl-CoA carboxylase, biotin carboxylase, biotin carboxyl carrier protein: GSF67_19725.
Step 2: (S)-Methylmalonyl-CoA <=> (R)-Methylmalonyl-CoA. (R)-Methylmalonyl-CoA <=> (S)-Methylmalonyl-CoA (R02765, EC 5.1.99.1). Catalysed by methylmalonyl-CoA/ethylmalonyl-CoA epimerase: mce (GSF67_21230).
Step 3: (R)-Methylmalonyl-CoA <=> Succinyl-CoA (R00833, EC 5.4.99.2). Catalysed by methylmalonyl-CoA mutase: scpA (GSF67_21225).

Further reactions:
- 3-Oxopropanoate => Acetyl-CoA. 3-Oxopropanoate + CoA + NAD+ <=> Acetyl-CoA + CO2 + NADH + H+ (R00705, EC 1.2.1.18, 1.2.1.27). Catalysed by malonate-semialdehyde dehydrogenase (acetylating) / methylmalonate-semialdehyde dehydrogenase: mmsA (GSF67_14820).
- 3-Oxopropanoate => Acetyl-CoA. 3-Oxopropanoate + CoA + NADP+ <=> Acetyl-CoA + CO2 + NADPH + H+ (R00706, EC 1.2.1.18). Catalysed by malonate-semialdehyde dehydrogenase (acetylating) / methylmalonate-semialdehyde dehydrogenase: mmsA.
- (Z)-But-2-ene-1,2,3-tricarboxylate <=> (2S,3R)-3-Hydroxybutane-1,2,3-tricarboxylate. (2S,3R)-3-Hydroxybutane-1,2,3-tricarboxylate <=> (Z)-But-2-ene-1,2,3-tricarboxylate + H2O (R04425, EC 4.2.1.99). Catalysed by aconitate hydratase 2 / 2-methylisocitrate dehydratase: GSF67_15925; aconitate hydratase A / 2-methylisocitrate dehydratase: acnA (GSF67_13050).
- (2S,3R)-3-Hydroxybutane-1,2,3-tricarboxylate <=> Succinate. (2S,3R)-3-Hydroxybutane-1,2,3-tricarboxylate <=> Pyruvate + Succinate (R00409, EC 4.1.3.30). Catalysed by isocitrate/methylisocitrate lyase: aceA (GSF67_01660).
- Propanoyl-CoA <=> Propionyladenylate. Propionyladenylate + CoA <=> AMP + Propanoyl-CoA (R00926, EC 6.2.1.1). Catalysed by acetyl-CoA synthetase: acs (GSF67_13355).
- Propionyladenylate <=> Propanoate. ATP + Propanoate <=> Diphosphate + Propionyladenylate (R01354, EC 6.2.1.1). Catalysed by acetyl-CoA synthetase: acs.
- Acetyl-CoA => Malonyl-CoA. ATP + Acetyl-CoA + HCO3- <=> ADP + Orthophosphate + Malonyl-CoA (R00742, EC 6.4.1.2). Catalysed by acetyl-CoA carboxylase, biotin carboxylase subunit: accC (GSF67_05335), accC (GSF67_17980); acetyl-CoA carboxylase carboxyl transferase subunit beta: GSF67_13900; acetyl-CoA carboxylase biotin carboxyl carrier protein: GSF67_17985; acetyl-CoA/propionyl-CoA/long-chain acyl-CoA carboxylase, biotin carboxylase, biotin carboxyl carrier protein: GSF67_19725.
- (S)-Methylmalonate semialdehyde => Propanoyl-CoA. (S)-Methylmalonate semialdehyde + CoA + NAD+ <=> Propanoyl-CoA + CO2 + NADH + H+ (R00935, EC 1.2.1.27). Catalysed by malonate-semialdehyde dehydrogenase (acetylating) / methylmalonate-semialdehyde dehydrogenase: mmsA.
- Succinate <=> Succinyl-CoA. ATP + Succinate + CoA <=> ADP + Orthophosphate + Succinyl-CoA (R00405, EC 6.2.1.5). Catalysed by succinyl-CoA synthetase alpha subunit: sucD (GSF67_12815); succinyl-CoA synthetase beta subunit: sucC (GSF67_12820).

Name of this pathway: Propanoate metabolism - Agrobacterium sp. CGMCC 11546
KEGG pathway agrc00640
Class: Metabolism > Carbohydrate metabolism
